bin.5.orig (franciscozorrilla/metaGEM): Sulfur metabolism
Organism: an organism or community that the file does not name
4 reactions.
The model file names no subsystems; reactions are grouped by the subsystem or pathway that their identifiers have in BiGG, VMH, KEGG or MetaCyc, so a group may be only a fragment of its pathway.

- 3 H2O + 3 Nicotinamide adenine dinucleotide phosphate + Methanethiol ⇌ 4 H+ + Methanesulfonate + 3 Nicotinamide adenine dinucleotide phosphate - reduced in the cytosol. Metanesulfonate reductase  NADPH2 (EC 1.8.2.2), no gene assigned.
- H2O + 3'-Phosphoadenylyl sulfate → 2 H+ + Adenosine 3',5'-bisphosphate + Sulfate in the cytosol. PAPSSH (EC 3.6.2.2), no gene assigned.
- 2 Reduced glutathione + Thiosulfate ⇌ Oxidized glutathione + Hydrogen sulfide + Sulfite in the cytosol. Thiosulfate Reductase (EC 2.8.1.3), no gene assigned.
- 8 H+ + Sulfite + 3 Ferredoxin (reduced form 4:2) → 3 H2O + Hydrogen sulfide + 3 Ferredoxin (oxidized form 4:2) in the cytosol. Sulfite reductase (ferredoxin dependent), no gene assigned.